Amino Sugar and Nucleotide Sugar Metabolism I (SMP0440255)

Organism: Campylobacter jejuni RM1221
Category: Metabolite Pathway / Metabolic
Propagated by homology from SMP0000905

Summary
The synthesis of amino sugars and nucleotide sugars starts with the phosphorylation of N-Acetylmuramic acid (MurNac) through its transport from the periplasmic space to the cytoplasm. Once in the cytoplasm, MurNac and water undergo a reversible reaction through a N-acetylmuramic acid 6-phosphate etherase, producing a D-lactic acid and N-Acetyl-D-Glucosamine 6-phosphate. This latter compound can also be introduced into the cytoplasm through a phosphorylating PTS permase in the inner membrane that allows for the transport of N-Acetyl-D-glucosamine from the periplasmic space. N-Acetyl-D-Glucosamine 6-phosphate can also be obtained from chitin dependent reactions. Chitin is hydrated through a bifunctional chitinase to produce chitobiose. This in turn gets hydrated by a beta-hexosaminidase to produce N-acetyl-D-glucosamine. The latter undergoes an atp dependent phosphorylation leading to the production of N-Acetyl-D-Glucosamine 6-phosphate. N-Acetyl-D-Glucosamine 6-phosphate is then be deacetylated in order to produce Glucosamine 6-phosphate through a N-acetylglucosamine-6-phosphate deacetylase. This compound can either be isomerized or deaminated into Beta-D-fructofuranose 6-phosphate through a glucosamine-fructose-6-phosphate aminotransferase and a glucosamine-6-phosphate deaminase respectively. Glucosamine 6-phosphate undergoes a reversible reaction to glucosamine 1 phosphate through a phosphoglucosamine mutase. This compound is then acetylated through a bifunctional protein glmU to produce a N-Acetyl glucosamine 1-phosphate. N-Acetyl glucosamine 1-phosphate enters the nucleotide sugar synthesis by reacting with UTP and hydrogen ion through a bifunctional protein glmU releasing pyrophosphate and a Uridine diphosphate-N-acetylglucosamine.This compound can either be isomerized into a UDP-N-acetyl-D-mannosamine or undergo a reaction with phosphoenolpyruvic acid through UDP-N-acetylglucosamine 1-carboxyvinyltransferase releasing a phosphate and a UDP-N-Acetyl-alpha-D-glucosamine-enolpyruvate. UDP-N-acetyl-D-mannosamine undergoes a NAD dependent dehydrogenation through a UDP-N-acetyl-D-mannosamine dehydrogenase, releasing NADH, a hydrogen ion and a UDP-N-Acetyl-alpha-D-mannosaminuronate, This compound is then used in the production of enterobacterial common antigens. UDP-N-Acetyl-alpha-D-glucosamine-enolpyruvate is reduced through a NADPH dependent UDP-N-acetylenolpyruvoylglucosamine reductase, releasing a NADP and a UDP-N-acetyl-alpha-D-muramate. The latter is also involved in the D-glutamine and D-glutamate metabolism.